361854.0 (lanl/friendlyNets): Pentose and glucuronate interconversions
Organism: Bifidobacterium parmae
13 reactions and 14 genes.
The model file names no subsystems; reactions are grouped by the subsystem or pathway that their identifiers have in BiGG, VMH, KEGG or MetaCyc, so a group may be only a fragment of its pathway.

reaction | equation | compartment | EC | gene rule | PMID
Xylitol:NAD+ 2-oxidoreductase (D-xylulose-forming) | NAD + Xylitol <=> NADH + D-Lyxulose + H+ | cytosol | 1.1.1.9 | WP_034529630.1 | -
ATP:D-xylulose 5-phosphotransferase | ATP + D-Lyxulose => D-Xylulose5-phosphate + ADP + H+ | cytosol | 2.7.1.17 | WP_101621828.1 | -
L-ribulose-5-phosphate 4-epimerase | L-ribulose-5-phosphate <=> D-Xylulose5-phosphate | cytosol | 5.1.3.4 | WP_101622076.1 | -
D-xylose aldose-ketose-isomerase | Xylose <=> D-Lyxulose | cytosol | 5.3.1.5 | WP_101621831.1 | -
ATP:D-ribulose 5-phosphotransferase | D-Ribulose + ATP => D-Ribulose5-phosphate + ADP + H+ | cytosol | 2.7.1.16, 2.7.1.47 | WP_101622603.1 | -
UTP:alpha-D-glucose-1-phosphate uridylyltransferase | UTP + Glucose-1-phosphate => PPi + UDP-glucose | cytosol | 2.7.7.9 | WP_165784955.1 | -
UDP-glucose:NAD+ 6-oxidoreductase | UDP-glucose + H2O + 2 NAD <=> UDPglucuronate + 2 NADH + 3 H+ | cytosol | 1.1.1.22 | WP_101622295.1 or WP_165784907.1 | -
3-dehydro-L-gulonate-6-phosphate carboxy-lyase | 3-keto-L-gulonate-6-phosphate + H+ => L-Xylulose 5-phosphate + CO2 | cytosol | 4.1.1.85 | WP_101622072.1 | -
L-ribulose-5-phosphate 3-epimerase | L-ribulose-5-phosphate <=> L-Xylulose 5-phosphate | cytosol | 5.-.-.-, 5.1.3.1, 5.1.3.22 | WP_101622075.1 | -
2-Dehydro-3-deoxy-D-gluconate:NAD+ 5-oxidoreductase | 2-keto-3-deoxygluconate + NAD <=> 2,5-Diketo-3-deoxy-D-gluconate + NADH + H+ | cytosol | 1.1.1.125, 1.1.1.127 | WP_101621430.1 | -
L-Arabitol:NADP+ 1-oxidoreductase | L-Lyxitol + NADP <=> NADPH + H+ + L-Arabinose | cytosol | 1.1.1.21 | WP_101622405.1 or WP_243394310.1 | -
L-Arabinose aldose-ketose-isomerase | L-Arabinose <=> L-Ribulose | cytosol | 5.3.1.4 | WP_101622604.1 | -
ATP:L-ribulose 5-phosphotransferase | ATP + L-Ribulose => ADP + H+ + L-ribulose-5-phosphate | cytosol | 2.7.1.16 | WP_101622603.1 | -

Genes: WP_034529630.1, WP_101622295.1, WP_165784907.1, WP_101621828.1, WP_101622076.1, WP_101622603.1, WP_101622604.1, WP_101621831.1, WP_165784955.1, WP_101622072.1, WP_101621430.1, WP_101622075.1, WP_101622405.1, WP_243394310.1